Folate biosynthesis in an organism or community that the file does not name
Subsystem of cobraModels (diCenzo-GC/S_meliloti_pSymA_swapping), a genome-scale metabolic model of an organism or community that the file does not name. It holds 13 reactions and 12 genes.
The model file names no subsystems; reactions are grouped by the subsystem or pathway that their identifiers have in BiGG, VMH, KEGG or MetaCyc, so a group may be only a fragment of its pathway.

1. GTP 7,8-8,9-dihydrolase, EC 3.5.4.16
   H2O + GTP → Formamidopyrimidine nucleoside triphosphate  (cytosol)
   Genes: smc01005 or (smc01005)

2. Formamidopyrimidine nucleoside triphosphate 7,8-8,9-dihydrolase, EC 3.5.4.16
   H2O + Formamidopyrimidine nucleoside triphosphate ⇌ H+ + Formate + 2,5-Diaminopyrimidine nucleoside triphosphate  (cytosol)
   Genes: smc01005 or (smc01005)

3. GTP 7,8-8,9-dihydrolase, EC 3.5.4.16
   2,5-Diaminopyrimidine nucleoside triphosphate ⇌ 2,5-Diamino-6-(5'-triphosphoryl-3',4'-trihydroxy-2'-oxopentyl)- amino-4-oxopyrimidine  (cytosol)
   Genes: smc01005 or (smc01005)

4. 2-Amino-4-hydroxy-6-(erythro-1,2,3-trihydroxypropyl), EC 3.5.4.16
   2,5-Diamino-6-(5'-triphosphoryl-3',4'-trihydroxy-2'-oxopentyl)- amino-4-oxopyrimidine → H2O + 7,8-Dihydroneopterin 3'-triphosphate  (cytosol)
   Genes: smc01005 or (smc01005)

5. 2-Amino-4-hydroxy-6-(erythro-1,2,3-trihydroxypropyl), EC 3.1.3.1
   3 H2O + 7,8-Dihydroneopterin 3'-triphosphate → 3 H+ + 3 Phosphate + Dihydroneopterin  (cytosol)
   Genes: (smc01907 or smc03108) or ((smc01907 or smc03108) or (Annotated_BL225C.CDS.12810 or Annotated_BL225C.CDS.6990))

6. 2-Amino-4-hydroxy-6-(D-erythro-1,2,3-trihydroxypropyl)-7,8-, EC 4.1.2.25
   Dihydroneopterin ⇌ Glycolaldehyde + 6-hydroxymethyl dihydropterin  (cytosol)
   Genes: smc00463 or (smc00463)

7. 2-Amino-4-hydroxy-6-hydroxymethyl-7,8-dihydropteridine:4-, EC 2.5.1.15
   ABEE + 6-hydroxymethyl dihydropterin ⇌ H2O + Dihydropteroate  (cytosol)
   Genes: smc00462 or (smc00462)

8. 7,8-dihydropteroate:L-glutamate ligase (ADP-forming), EC 6.3.2.12, 6.3.2.17
   ATP + L-Glutamate + Dihydropteroate → H+ + Phosphate + ADP + Dihydrofolate  (cytosol)
   Genes: (smc02763 and smc02763) or ((smc02763 and smc02763))

9. ATP:2-amino-4-hydroxy-6-hydroxymethyl-7,8-dihydropteridine, EC 2.7.6.3
   ATP + 6-hydroxymethyl dihydropterin ⇌ AMP + 2-Amino-4-hydroxy-6-hydroxymethyl-7-8-dihydropteridinediphosphate  (cytosol)
   Genes: smc00465 or (smc00465)

10. 2-Amino-4-hydroxy-6-hydroxymethyl-7,8-dihydropteridine-, EC 2.5.1.15
   ABEE + 2-Amino-4-hydroxy-6-hydroxymethyl-7-8-dihydropteridinediphosphate → PPi + Dihydropteroate  (cytosol)
   Genes: smc00462 or (smc00462)

11. chorismate:L-glutamine aminotransferase, EC 2.6.1.85
   L-Glutamine + Chorismate ⇌ L-Glutamate + ADC  (cytosol)
   Genes: (smc04013 or smc02725 or smc02725) or ((smc04013 or smc02725 or smc02725))

12. Tetrahydrofolate:L-glutamate gamma-ligase (ADP-forming), EC 6.3.2.17
   Tetrahydrofolate + ATP + L-Glutamate → H+ + Phosphate + ADP + THF-L-glutamate  (cytosol)
   Genes: (smc02763 and smc02763) or ((smc02763 and smc02763))

13. 4-amino-4-deoxychorismate pyruvate-lyase, EC 4.1.3.38
   ADC → H+ + Pyruvate + ABEE  (cytosol)
   Genes: smc04014 or (smc04014)

Genes: smc01005, smc02763, smc04013, smc02725, smc00462, smc00465, smc00463, smc01907, smc03108, Annotated_BL225C.CDS.12810, Annotated_BL225C.CDS.6990, smc04014